Fatty acid degradation in Rickettsia prowazekii str. GvV257
Subsystem of Path2Models BMID000000141746, a genome-scale metabolic model of Rickettsia prowazekii str. GvV257. It holds 19 reactions and 3 genes.
The model assigns no subsystems; reactions are grouped by the KEGG pathway of their KEGG reaction, so a group may be only a fragment of its pathway. Arrows are two-way because the pipeline did not curate directions.

1. (S)-3-Hydroxybutanoyl-CoA:NAD+ oxidoreductase (MNXR2899_i), EC 1.1.1.157, 1.1.1.211, 1.1.1.35
   H(+) + NADH(2-) + acetoacetyl-CoA(4-) ⇌ (S)-3-hydroxybutanoyl-CoA(4-) + NAD(+)  (intracellular)
   Genes: MA5_04045

2. (S)-3-Hydroxybutanoyl-CoA hydro-lyase (MNXR1863_i), EC 4.2.1.-, 4.2.1.116, 4.2.1.17, 4.2.1.55
   H2O + crotonoyl-CoA(4-) ⇌ (S)-3-hydroxybutanoyl-CoA(4-)  (intracellular)
   Genes: MA5_04045

3. (S)-3-Hydroxybutanoyl-CoA 3-epimerase (MNXR6494_i), EC 5.1.2.3
   (R)-3-hydroxybutanoyl-CoA(4-) ⇌ (S)-3-hydroxybutanoyl-CoA(4-)  (intracellular)
   Genes: MA5_04045

4. (S)-hydroxyhexanoyl-CoA:NAD+ oxidoreductase (MNXR2901_i), EC 1.1.1.211, 1.1.1.35
   H(+) + NADH(2-) + 3-oxohexanoyl-CoA ⇌ (S)-3-hydroxyhexanoyl-CoA + NAD(+)  (intracellular)
   Genes: MA5_04045

5. (S)-Hydroxyhexanoyl-CoA hydro-lyase (MNXR1866_i), EC 4.2.1.-, 4.2.1.17, 4.2.1.74
   H2O + trans-hex-2-enoyl-CoA ⇌ (S)-3-hydroxyhexanoyl-CoA  (intracellular)
   Genes: MA5_04045

6. (S)-hydroxyoctanoyl-CoA:NAD+ oxidoreductase (MNXR2902_i), EC 1.1.1.211, 1.1.1.35
   H(+) + NADH(2-) + 3-oxooctanoyl-CoA ⇌ (S)-3-hydroxyoctanoyl-CoA + NAD(+)  (intracellular)
   Genes: MA5_04045

7. (S)-Hydroxyoctanoyl-CoA hydro-lyase (MNXR1867_i), EC 4.2.1.17, 4.2.1.74
   H2O + trans-oct-2-enoyl-CoA ⇌ (S)-3-hydroxyoctanoyl-CoA  (intracellular)
   Genes: MA5_04045

8. (S)-hydroxydecanoyl-CoA:NAD+ oxidoreductase (MNXR2903_i), EC 1.1.1.211, 1.1.1.35
   H(+) + NADH(2-) + 3-oxodecanoyl-CoA ⇌ (S)-3-hydroxydecanoyl-CoA + NAD(+)  (intracellular)
   Genes: MA5_04045

9. (S)-Hydroxydecanoyl-CoA hydro-lyase (MNXR1868_i), EC 4.2.1.17, 4.2.1.74
   H2O + trans-dec-2-enoyl-CoA ⇌ (S)-3-hydroxydecanoyl-CoA  (intracellular)
   Genes: MA5_04045

10. (S)-3-hydroxydodecanoyl-CoA:NAD+ oxidoreductase (MNXR2904_i), EC 1.1.1.211, 1.1.1.35
   H(+) + NADH(2-) + 3-oxolauroyl-CoA ⇌ (S)-3-hydroxylauroyl-CoA + NAD(+)  (intracellular)
   Genes: MA5_04045

11. (S)-3-Hydroxydodecanoyl-CoA hydro-lyase (MNXR1869_i), EC 4.2.1.17, 4.2.1.74
   H2O + trans-dodec-2-enoyl-CoA(4-) ⇌ (S)-3-hydroxylauroyl-CoA  (intracellular)
   Genes: MA5_04045

12. (S)-3-Hydroxytetradecanoyl-CoA:NAD+ oxidoreductase (MNXR2905_i), EC 1.1.1.211, 1.1.1.35
   H(+) + NADH(2-) + 3-oxotetradecanoyl-CoA ⇌ (S)-3-hydroxytetradecanoyl-CoA + NAD(+)  (intracellular)
   Genes: MA5_04045

13. (S)-3-Hydroxytetradecanoyl-CoA hydro-lyase (MNXR1870_i), EC 4.2.1.17, 4.2.1.74
   H2O + trans-tetradec-2-enoyl-CoA ⇌ (S)-3-hydroxytetradecanoyl-CoA  (intracellular)
   Genes: MA5_04045

14. (S)-3-Hydroxyhexadecanoyl-CoA:NAD+ oxidoreductase (MNXR2906_i), EC 1.1.1.211, 1.1.1.35
   H(+) + NADH(2-) + 3-oxopalmitoyl-CoA(4-) ⇌ NAD(+) + (S)-3-hydroxypalmitoyl-CoA  (intracellular)
   Genes: MA5_04045

15. (S)-3-Hydroxyhexadecanoyl-CoA hydro-lyase (MNXR1871_i), EC 4.2.1.17, 4.2.1.74
   H2O + (E)-hexadec-2-enoyl-CoA ⇌ (S)-3-hydroxypalmitoyl-CoA  (intracellular)
   Genes: MA5_04045

16. Long-chain-fatty-acid:[acyl-carrier-protein] ligase (AMP-forming) (MNXR59248_i), EC 6.2.1.20
   ATP + oleate + holo-[acyl-carrier protein] ⇌ diphosphate(3-) + AMP + acyl-[acyl-carrier protein]  (intracellular)
   Genes: MA5_00050

17. cis,cis-3,6-Dodecadienoyl-CoA delta3-cis-delta2-trans-isomerase (MNXR41664_i), EC 5.3.3.8
   trans,cis-Lauro-2,6-dienoyl-CoA ⇌ cis,cis-3,6-Dodecadienoyl-CoA  (intracellular)
   Genes: MA5_04045

18. butanoyl-CoA:acetyl-CoA C-butanoyltransferase (MNXR343_i), EC 2.3.1.155, 2.3.1.16, 2.3.1.9
   CoA + 3-oxohexanoyl-CoA ⇌ acetyl-CoA(4-) + butanoyl-CoA  (intracellular)
   Genes: MA5_00645

19. Acetyl-CoA:acetyl-CoA C-acetyltransferase (MNXR341_i), EC 2.3.1.16, 2.3.1.9
   CoA + acetoacetyl-CoA(4-) ⇌ 2 acetyl-CoA(4-)  (intracellular)
   Genes: MA5_00645